Achromobacter xylosoxidans GCA_003503255.1 (cristalzucsd/Achromobacter_xylosoxidans): Arginine and proline metabolism
Organism: Achromobacter xylosoxidans
31 reactions and 28 genes.
The model file names no subsystems; reactions are grouped by the subsystem or pathway that their identifiers have in BiGG, VMH, KEGG or MetaCyc, so a group may be only a fragment of its pathway.

1. Acetylornithine deacetylase, EC 3.5.1.16, 3.5.1.14
   N2-Acetyl-L-ornithine + H2O → Acetate + Ornithine  (cytoplasm)
   Genes: G_RPJ88789__46__1 [RPJ88789.1] or G_RPJ93439__46__1 [RPJ93439.1]

2. Ornithine carbamoyltransferase, EC 2.1.3.3
   Carbamoyl phosphate + Ornithine ⇌ L-Citrulline + H+ + Phosphate  (cytoplasm)
   Genes: G_RPJ92308__46__1 [RPJ92308.1]

3. Argininosuccinate synthase, EC 6.3.4.5
   L-Citrulline + L-Aspartate + ATP → H+ + N(omega)-(L-Arginino)succinate + Diphosphate + AMP  (cytoplasm)
   Genes: G_RPJ92239__46__1 [RPJ92239.1]

4. Argininosuccinate lyase, EC 4.3.2.1
   N(omega)-(L-Arginino)succinate ⇌ L-Arginine + Fumarate  (cytoplasm)
   Genes: G_RPJ88250__46__1 [RPJ88250.1] or G_RPJ93600__46__1 [RPJ93600.1]

5. Arginine decarboxylase, EC 4.1.1.19
   H+ + L-Arginine → Agmatine + CO2  (cytoplasm)
   Genes: G_RPJ93828__46__1 [RPJ93828.1]

6. Ornithine Decarboxylase, EC 4.1.1.17
   H+ + Ornithine → Putrescine + CO2  (cytoplasm)
   Genes: G_RPJ93828__46__1 [RPJ93828.1]

7. Putrescine Transaminase, EC 2.6.1.29, 2.6.1.82
   2-Oxoglutarate + Putrescine → 4-Aminobutanal + L-Glutamate  (cytoplasm)
   Genes: G_RPJ92244__46__1 [RPJ92244.1]

8. Aminobutyraldehyde dehydrogenase, EC 1.2.1.19, 1.2.1.3, 1.2.1.-
   4-Aminobutanal + NAD+ + H2O → 2 H+ + 4-Aminobutanoate + NADH  (cytoplasm)
   Genes: G_RPJ89566__46__1 [RPJ89566.1]

9. 4-aminobutyrate transaminase, EC 2.6.1.19
   2-Oxoglutarate + 4-Aminobutanoate → L-Glutamate + Succinic semialdehyde  (cytoplasm)
   Genes: G_RPJ89130__46__1 [RPJ89130.1]

10. Acetylornithine transaminase, EC 2.6.1.11
   2-Oxoglutarate + N2-Acetyl-L-ornithine ⇌ N-Acetyl-L-glutamate 5-semialdehyde + L-Glutamate  (cytoplasm)
   Genes: G_RPJ87916__46__1 [RPJ87916.1] or G_RPJ92244__46__1 [RPJ92244.1]

11. N-acetyl-g-glutamyl-phosphate reductase, EC 1.2.1.38
   N-Acetyl-L-glutamate 5-semialdehyde + Phosphate + NADP+ ⇌ H+ + NADPH + N-Acetyl-L-glutamyl 5-phosphate  (cytoplasm)
   Genes: G_RPJ91576__46__1 [RPJ91576.1] or G_RPJ92710__46__1 [RPJ92710.1] or G_RPJ92710__46__1 [RPJ92710.1]

12. N-acetylglutamate synthase, EC 2.3.1.1
   Acetyl-CoA + L-Glutamate → H+ + N-Acetyl-L-glutamate + CoA  (cytoplasm)
   Genes: G_RPJ92279__46__1 [RPJ92279.1] or G_RPJ92279__46__1 [RPJ92279.1]

13. Acetylglutamate kinase, EC 2.7.2.8
   ATP + N-Acetyl-L-glutamate → ADP + N-Acetyl-L-glutamyl 5-phosphate  (cytoplasm)
   Genes: G_RPJ90262__46__1 [RPJ90262.1]

14. Glutamate 5-kinase, EC 2.7.2.11
   ATP + L-Glutamate → ADP + L-Glutamate 5-phosphate  (cytoplasm)
   Genes: G_RPJ93231__46__1 [RPJ93231.1]

15. Glutamate-5-semialdehyde dehydrogenase, EC 1.2.1.41
   H+ + NADPH + L-Glutamate 5-phosphate → Phosphate + NADP+ + L-Glutamate 5-semialdehyde  (cytoplasm)
   Genes: G_RPJ88225__46__1 [RPJ88225.1]

16. L-glutamate 5-semialdehyde dehydratase (spontaneous)
   L-Glutamate 5-semialdehyde → H+ + 1-Pyrroline-5-carboxylate + H2O  (cytoplasm)
   Genes: none (spontaneous)

17. Pyrroline-5-carboxylate reductase, EC 1.5.1.2
   2 H+ + 1-Pyrroline-5-carboxylate + NADPH → NADP+ + L-Proline  (cytoplasm)
   Genes: G_RPJ91888__46__1 [RPJ91888.1]

18. Proline dehydrogenase (q8)
   Ubiquinone-8 + L-Proline → H+ + Ubiquinol-8 + 1-Pyrroline-5-carboxylate  (cytoplasm)
   Genes: G_RPJ91094__46__1 [RPJ91094.1]

19. 1-pyrroline-5-carboxylate dehydrogenase, EC 1.5.1.12, 1.2.1.88
   NAD+ + 1-Pyrroline-5-carboxylate + 2 H2O → H+ + L-Glutamate + NADH  (cytoplasm)
   Genes: G_RPJ91094__46__1 [RPJ91094.1]

20. Succinate-semialdehyde dehydrogenase (NAD), EC 1.2.1.16, 1.2.1.24
   NAD+ + H2O + Succinic semialdehyde → 2 H+ + Succinate + NADH  (cytoplasm)
   Genes: G_RPJ89131__46__1 [RPJ89131.1]

21. Succinate-semialdehyde dehydrogenase (NADP), EC 1.2.1.79, 1.2.1.16
   NADP+ + H2O + Succinic semialdehyde → 2 H+ + Succinate + NADPH  (cytoplasm)
   Genes: G_RPJ89131__46__1 [RPJ89131.1]

22. Gamma-hydroxybutyrate dehydrogenase (NADH), EC 1.1.1.61
   H+ + NADH + Succinic semialdehyde ⇌ Gamma-hydroxybutyrate + NAD+  (cytoplasm)
   Genes: G_RPJ89474__46__1 [RPJ89474.1]

23. Spermidine synthase, EC 2.5.1.16
   S-Adenosylmethioninamine + Putrescine → H+ + 5-Methylthioadenosine + Spermidine  (cytoplasm)
   Genes: G_RPJ91761__46__1 [RPJ91761.1]

24. Spermidine acetyltransferase, EC 2.3.1.57
   Acetyl-CoA + Spermidine → H+ + N1-Acetylspermidine + CoA  (cytoplasm)
   Genes: G_RPJ90733__46__1 [RPJ90733.1]

25. Spermidine acetyltransferase (N8), EC 2.6.1.29, 2.3.1.57
   Acetyl-CoA + Spermidine → H+ + N8-Acetylspermidine + CoA  (cytoplasm)
   Genes: G_RPJ90733__46__1 [RPJ90733.1]

26. Succinylornithine transaminase, EC 2.6.1.81
   2-Oxoglutarate + N2-Succinyl-L-ornithine → N2-Succinyl-L-glutamate 5-semialdehyde + L-Glutamate  (cytoplasm)
   Genes: G_RPJ87916__46__1 [RPJ87916.1]

27. Succinylglutamic semialdehyde dehydrogenase, EC 1.2.1.71
   N2-Succinyl-L-glutamate 5-semialdehyde + NAD+ + H2O → 2 H+ + N2-Succinyl-L-glutamate + NADH  (cytoplasm)
   Genes: G_RPJ92138__46__1 [RPJ92138.1]

28. Carbamoyl-phosphate synthase (glutamine-hydrolysing), EC 6.3.5.5
   2 ATP + L-Glutamine + Bicarbonate + H2O → 2 H+ + 2 ADP + Phosphate + L-Glutamate + Carbamoyl phosphate  (cytoplasm)
   Genes: G_RPJ90931__46__1 [RPJ90931.1] and G_RPJ90948__46__1 [RPJ90948.1]

29. Arginine decarboxylase, EC 4.1.1.19
   H+ + L-Arginine → Agmatine + CO2  (periplasm)
   Genes: G_RPJ93828__46__1 [RPJ93828.1]

30. Aminopeptidase (pro-gly)
   L-Prolinylglycine + H2O → Glycine + L-Proline  (cytoplasm)
   Genes: G_RPJ92184__46__1 [RPJ92184.1] or G_RPJ92828__46__1 [RPJ92828.1]

31. Aminopropylcadaverine synthase, EC 2.5.1.16
   1,5-Diaminopentane + S-Adenosylmethioninamine → H+ + 5-Methylthioadenosine + N-3-aminopropyl-1,5-diaminopentane  (cytoplasm)
   Genes: G_RPJ91761__46__1 [RPJ91761.1]